Sphingolipid metabolism - Arthrobacter sp. QXT-31
KEGG pathway arq00600
Organism: Arthrobacter sp. QXT-31 (Prokaryotes > Bacteria > Actinomycetota > Arthrobacter)
The steps and any description are KEGG's general ones. This genome's genes are matched to them by orthology.
Class: Metabolism > Lipid metabolism

Reactions:
Digalactosylceramide => Galactosylceramide. Digalactosylceramide + H2O <=> Galactosylceramide + D-Galactose (R04019, EC 3.2.1.22). Catalysed by alpha-galactosidase: BWQ92_14080.
alpha-D-Galactosyl-(1->4)-beta-D-galactosyl-(1->4)-beta-D-glucosyl-(1<->1)-ceramide => Lactosylceramide. alpha-D-Galactosyl-(1->4)-beta-D-galactosyl-(1->4)-beta-D-glucosyl-(1<->1)-ceramide + H2O <=> D-Galactose + Lactosylceramide (R03618, EC 3.2.1.22). Catalysed by alpha-galactosidase: BWQ92_14080.
